KBase model GCF_000022905.1: Vitamin B6 metabolism
Organism: Corynebacterium aurimucosum ATCC 700975
7 reactions and 6 genes.
The model file names no subsystems; reactions are grouped by the subsystem or pathway that their identifiers have in BiGG, VMH, KEGG or MetaCyc, so a group may be only a fragment of its pathway.

reaction | equation | compartment | EC | gene rule | PMID
D-erythrose 4-phosphate:NAD+ oxidoreductase | H2O + NAD + D-Erythrose4-phosphate => NADH + 2 H+ + 4-Phosphoerythronate | cytosol | 1.2.1.72 | gap | -
ATP:pyridoxal 5'-phosphotransferase | ATP + Pyridoxal <=> ADP + Pyridoxal phosphate + H+ | cytosol | 2.7.1.35 | pdxY | -
O-Phospho-4-hydroxy-L-threonine phospho-lyase (adding water) | H2O + 4-(Phosphonooxy)-threonine => Phosphate + 4-Hydroxy-L-threonine | cytosol | 4.2.3.1 | thrC | -
ATP:pyridoxine 5'-phosphotransferase | ATP + Pyridoxol <=> ADP + H+ + Pyridoxine phosphate | cytosol | 2.7.1.-, 2.7.1.35 | pdxY | -
ATP:pyridoxal 5'-phosphotransferase | ATP + PM <=> ADP + H+ + Pyridoxamine phosphate | cytosol | 2.7.1.35 | pdxY | -
Pyridoxal 5-phosphate synthase | L-Glutamine + Glyceraldehyde3-phosphate + D-Ribulose5-phosphate => 3 H2O + Phosphate + Pyridoxal phosphate + L-Glutamate + H+ | cytosol | - | pdxT or pdxS | -
O-Phospho-4-hydroxy-L-threonine:2-oxoglutarate aminotransferase | 2-Oxoglutarate + 4-(Phosphonooxy)-threonine <=> L-Glutamate + 2-Oxo-3-hydroxy-4-phosphobutanoate | cytosol | 2.6.1.52 | serC | -